Organism: Mus musculus
Category: Metabolic
Propagated by homology from PW039132

## Description
A triglyceride (TG, triacylglycerol, TAG, or triacylglyceride) is an ester derived from glycerol and three fatty acids. Triglycerides are the main constituents of body fat in humans and other animals, as well as vegetable fat. They are also present in the blood to enable the bidirectional transference of adipose fat and blood glucose from the liver, and are a major component of human skin oils. (Wikipedia) De novo biosynthesis of triglycerides is also known as the phosphatidic acid pathway, and it is mainly associated with the liver and adipose tissue. All membrane-localized enzymes are coloured dark green in the image. First, dihydroxyacetone phosphate (or glycerone phosphate) from glycolysis is used by the cytosolic enzyme glycerol-3-phosphate dehydrogenase [NAD(+)] to synthesize sn-glycerol 3-phosphate. Second, the mitochondrial outer membrane enzyme glycerol-3-phosphate acyltransferase esterifies an acyl-group to the sn-1 position of sn-glycerol 3-phosphate to form 1-acyl-sn-glycerol 3-phosphate (lysophosphatidic acid or LPA). The next three steps are localized to the endoplasmic reticulum membrane. The enzyme 1-acyl-sn-glycerol-3-phosphate acyltransferase converts LPA into phosphatidic acid (1,2-diacyl-sn-glycerol 3-phosphate) by esterifying an acyl-group to the sn-2 position of the glycerol backbone. Next, magnesium-dependent phosphatidate phosphatase catalyzes the conversion of phosphatidic acid into diacylglycerol. Last, the enzyme diacylglycerol O-acyltransferase synthesizes triacylglycerol from diacylglycerol and a fatty acyl-CoA.

## Proteins
Glycerol-3-phosphate dehydrogenase [NAD(+)], cytoplasmic (Gpd1, P13707)

## Metabolites
Anteisoheneicosanoyl-CoA; Anteisoheptadecanoyl-CoA; Coenzyme A; DG(a-21:0/8:0/0:0); Dihydroxyacetone phosphate; Glycerol 3-phosphate; Hydrogen Ion; LysoPA(a-21:0/0:0); NAD; NADH; Octanoyl-CoA; PA(a-21:0/8:0); Phosphate; TG(a-21:0/8:0/a-17:0); Water

## Reactions among these elements
1. Dihydroxyacetone phosphate + NADH => Glycerol 3-phosphate + NAD; catalysed by Glycerol-3-phosphate dehydrogenase [NAD(+)], cytoplasmic (Gpd1)
2. Anteisoheneicosanoyl-CoA + Glycerol 3-phosphate => Coenzyme A + LysoPA(a-21:0/0:0); catalysed by Glycerol-3-phosphate acyltransferase (Gpam)
3. LysoPA(a-21:0/0:0) + Octanoyl-CoA => Coenzyme A + PA(a-21:0/8:0); catalysed by 1-Acyl-sn-glycerol-3-phosphate acyltransferase
4. PA(a-21:0/8:0) + Water => DG(a-21:0/8:0/0:0) + Phosphate; catalysed by Phosphatidate phosphatase
5. DG(a-21:0/8:0/0:0) + Anteisoheptadecanoyl-CoA => TG(a-21:0/8:0/a-17:0) + Coenzyme A; catalysed by Diacylglycerol O-acyltransferase

Pathway: De Novo Triacylglycerol Biosynthesis TG(a-21:0/8:0/a-17:0) (PW148045)